One subsystem of 1305849.3 (emmamglass/Bacterial_Pathogens_GENRE_Database), a genome-scale metabolic model of Enterococcus faecium Aus0085: 5 reactions and 5 genes.
The model file names no subsystems; reactions are grouped by the subsystem or pathway that their identifiers have in BiGG, VMH, KEGG or MetaCyc, so a group may be only a fragment of its pathway.
Identifiers like dex:HWD60_13890 are KEGG genes, often of other species, which seem to stand in for this genome's matching genes.

- 3-Hydroxypropanoyl-CoA ⇌ Acrylyl-CoA + H2O in the cytosol. 3-Hydroxypropionyl-CoA hydro-lyase (EC 4.2.1.116, 4.2.1.17), encoded by dex:HWD60_13890.
- NAD + CoA + 3-Oxopropanoate ⇌ NADH + CO2 + Acetyl-CoA in the cytosol. 3-Oxopropanoate:NAD+ oxidoreductase (decarboxylating, (EC 1.2.1.18, 1.2.1.27), encoded by efau:EFAU085_02857.
- NADP + CoA + 3-Oxopropanoate ⇌ NADPH + CO2 + Acetyl-CoA in the cytosol. 3-Oxopropanoate:NADP+ oxidoreductase (decarboxylating, (EC 1.2.1.18), encoded by efau:EFAU085_02857.
- L-Aspartate + H+ → beta-Alanine + CO2 in the cytosol. L-Aspartate 1-Carboxy-Lyase (Beta-Alanine-Forming) (EC 4.1.1.11, 4.1.1.15), encoded by vni:VIBNI_A2557 or mme:Marme_2120.
- H+ + Malonyl-CoA → CO2 + Acetyl-CoA in the cytosol. Malonyl-CoA Decarboxylase (EC 4.1.1.9), encoded by sme:SMa0151.

Genes: dex:HWD60_13890, efau:EFAU085_02857, vni:VIBNI_A2557, mme:Marme_2120, sme:SMa0151

Subsystem: beta-Alanine metabolism